One subsystem of Path2Models BMID000000140682, a genome-scale metabolic model of Zygosaccharomyces rouxii (strain ATCC 2623 / CBS 732 / NBRC 1130 / NCYC 568 / NRRL Y-229): 19 reactions and 22 genes.
The model assigns no subsystems; reactions are grouped by the KEGG pathway of their KEGG reaction, so a group may be only a fragment of its pathway. Arrows are two-way because the pipeline did not curate directions.

reaction | equation | compartment | EC | gene rule | PMID
D-fructose-1,6-bisphosphate D-glyceraldehyde-3-phosphate-lyase (glycerone-phosphate-forming) | D-fructofuranose 1,6-bisphosphate(4-) <=> D-glyceraldehyde 3-phosphate + glycerone phosphate | intracellular | 4.1.2.13 | ZYRO0E06556g | -
Sedoheptulose-7-phosphate:D-glyceraldehyde-3-phosphate glycolaldehyde transferase | sedoheptulose 7-phosphate(2-) + D-glyceraldehyde 3-phosphate <=> D-xylulose 5-phosphate(2-) + D-ribose 5-phosphate | intracellular | 2.2.1.1 | ZYRO0C16632g | -
ATP:D-ribose-5-phosphate diphosphotransferase | H(+) + AMP + 5-phosphoribosyl diphosphate <=> ATP + D-ribose 5-phosphate | intracellular | 2.7.6.1 | ZYRO0B02266g or ZYRO0B03322g or ZYRO0B04818g or ZYRO0B13024g | -
ATP:D-ribose 5-phosphotransferase | H(+) + ADP + D-ribose 5-phosphate <=> ATP + beta-D-ribose | intracellular | 2.7.1.15 | ZYRO0C17886g | -
D-ribose-5-phosphate aldose-ketose-isomerase | D-ribulose 5-phosphate(2-) <=> D-ribose 5-phosphate | intracellular | 5.3.1.20, 5.3.1.6 | ZYRO0E02068g | -
D-Ribose 1,5-phosphomutase | alpha-D-ribose 1-phosphate(2-) <=> D-ribose 5-phosphate | intracellular | 5.4.2.2, 5.4.2.7 | ZYRO0G02508g or ZYRO0G14190g | -
D-Ribulose-5-phosphate 3-epimerase | D-xylulose 5-phosphate(2-) <=> D-ribulose 5-phosphate(2-) | intracellular | 5.1.3.1 | ZYRO0D03520g | -
6-phospho-D-gluconate:NADP+ 2-oxidoreductase (decarboxylating) | CO(2) + D-ribulose 5-phosphate(2-) + NADPH <=> 6-phosphonatooxy-D-gluconate + NADP(+) | intracellular | 1.1.1.-, 1.1.1.44 | ZYRO0D07876g | -
6-Phospho-D-glucono-1,5-lactone lactonohydrolase | H2O + 6-O-phosphono-D-glucono-1,5-lactone <=> H(+) + 6-phosphonatooxy-D-gluconate | intracellular | 3.1.1.31 | ZYRO0C11484g or ZYRO0D08096g | -
ATP:D-Gluconate 6-phosphotransferase | H(+) + 6-phosphonatooxy-D-gluconate + ADP <=> ATP + D-gluconate | intracellular | 2.7.1.12 | ZYRO0A02750g | -
D-glucose-6-phosphate:NADP+ 1-oxidoreductase | H(+) + 6-O-phosphono-D-glucono-1,5-lactone + NADPH <=> NADP(+) + beta-D-glucose 6-phosphate(2-) | intracellular | 1.1.1.49 | ZYRO0F15686g | -
alpha-D-Glucose 6-phosphate ketol-isomerase | alpha-D-glucose 6-phosphate(2-) <=> beta-D-glucose 6-phosphate(2-) | intracellular | 5.1.3.15, 5.3.1.9 | ZYRO0A13046g or ZYRO0G02794g | -
D-Fructose 6-phosphate:D-glyceraldehyde-3-phosphate glycolaldehyde transferase | D-xylulose 5-phosphate(2-) + D-erythrose 4-phosphate(2-) <=> D-glyceraldehyde 3-phosphate + beta-D-fructofuranose 6-phosphate(2-) | intracellular | 2.2.1.1 | ZYRO0C16632g | -
sedoheptulose-7-phosphate:D-glyceraldehyde-3-phosphate glyceronetransferase | D-erythrose 4-phosphate(2-) + beta-D-fructofuranose 6-phosphate(2-) <=> sedoheptulose 7-phosphate(2-) + D-glyceraldehyde 3-phosphate | intracellular | 2.2.1.2 | ZYRO0A12914g | -
ATP:D-fructose-6-phosphate 1-phosphotransferase | H(+) + D-fructofuranose 1,6-bisphosphate(4-) + ADP <=> ATP + beta-D-fructofuranose 6-phosphate(2-) | intracellular | 2.7.1.11 | ZYRO0B08140g or ZYRO0D09130g or ZYRO0B07304g | -
D-Fructose-1,6-bisphosphate 1-phosphohydrolase | H2O + D-fructofuranose 1,6-bisphosphate(4-) <=> beta-D-fructofuranose 6-phosphate(2-) + phosphate | intracellular | 3.1.3.11 | ZYRO0B07304g or ZYRO0B08140g or ZYRO0D09130g | -
alpha-D-Glucose 6-phosphate ketol-isomerase | beta-D-fructofuranose 6-phosphate(2-) <=> alpha-D-glucose 6-phosphate(2-) | intracellular | 5.3.1.9 | ZYRO0A13046g | -
ADP:D-fructose-6-phosphate 1-phosphotransferase | H(+) + AMP + D-fructofuranose 1,6-bisphosphate(4-) <=> ADP + beta-D-fructofuranose 6-phosphate(2-) | intracellular | 2.7.1.146 | ZYRO0B07304g or ZYRO0B08140g or ZYRO0D09130g | -
R02750 | H(+) + 2-deoxy-D-ribofuranose 5-phosphate(2-) + ADP <=> ATP + Deoxyribose | intracellular | 2.7.1.15 | ZYRO0C17886g | -

Genes: ZYRO0E06556g, ZYRO0B08140g, ZYRO0D09130g, ZYRO0B07304g, ZYRO0A13046g, ZYRO0G02794g, ZYRO0C17886g, ZYRO0B02266g, ZYRO0B03322g, ZYRO0B04818g, ZYRO0B13024g, ZYRO0C16632g, ZYRO0E02068g, ZYRO0D03520g, ZYRO0D07876g, ZYRO0C11484g, ZYRO0D08096g, ZYRO0F15686g, ZYRO0A02750g, ZYRO0A12914g, ZYRO0G02508g, ZYRO0G14190g

Subsystem: Pentose phosphate pathway